Cardiolipin Biosynthesis CL(13:0/i-20:0/22:0/22:0) (SMP0273048)

Organism: Mus musculus
Category: Metabolite Pathway / Metabolic

Description:
Cardiolipin (CL) is an important component of the inner mitochondrial membrane where it constitutes about 20% of the total lipid composition. It is essential for the optimal function of numerous enzymes that are involved in mitochondrial energy metabolism (Wikipedia). Cardiolipin biosynthesis occurs mainly in the mitochondria, but there also exists an alternative synthesis route for CDP-diacylglycerol that takes place in the endoplasmic reticulum. This second route may supplement this pathway. All membrane-localized enzymes are coloured dark green in the image. First, dihydroxyacetone phosphate (or glycerone phosphate) from glycolysis is used by the cytosolic enzyme glycerol-3-phosphate dehydrogenase [NAD(+)] to synthesize sn-glycerol 3-phosphate. Second, the mitochondrial outer membrane enzyme glycerol-3-phosphate acyltransferase esterifies an acyl-group to the sn-1 position of sn-glycerol 3-phosphate to form 1-acyl-sn-glycerol 3-phosphate (lysophosphatidic acid or LPA). Third, the enzyme 1-acyl-sn-glycerol-3-phosphate acyltransferase converts LPA into phosphatidic acid (PA or 1,2-diacyl-sn-glycerol 3-phosphate) by esterifying an acyl-group to the sn-2 position of the glycerol backbone. PA is then transferred to the inner mitochondrial membrane to continue cardiolipin synthesis. Fourth, magnesium-dependent phosphatidate cytidylyltransferase catalyzes the conversion of PA into CDP-diacylglycerol. Fifth, CDP-diacylglycerol--glycerol-3-phosphate 3-phosphatidyltransferase synthesizes phosphatidylglycerophosphate (PGP). Sixth, phosphatidylglycerophosphatase and protein-tyrosine phosphatase dephosphorylates PGP to form phosphatidylglycerol (PG). Last, cardiolipin synthase catalyzes the synthesis of cardiolipin by transferring a phosphatidyl group from a second CDP-diacylglycerol to PG. It requires a divalent metal cation cofactor.

Reactions among these elements:
1. Dihydroxyacetone phosphate + NADH => Glycerol 3-phosphate + NAD; catalysed by Glycerol-3-phosphate dehydrogenase [NAD(+)], cytoplasmic (Gpd1)

Proteins:
Glycerol-3-phosphate dehydrogenase [NAD(+)], cytoplasmic (Gpd1, P13707); Glycerol-3-phosphate dehydrogenase [NAD(+)], cytoplasmic (Gpd1, Q5DTS5); 1-Acyl-sn-glycerol-3-phosphate acyltransferase epsilon (Agpat5, Q9D1E8); 1-acyl-sn-glycerol-3-phosphate acyltransferase epsilon (Agpat5, Q8CGN6); Phosphatidate cytidylyltransferase 2 (Cds2, Q99L43); Phosphatidate cytidylyltransferase 2 (Cds2, Q6NSU1); CDP-diacylglycerol--glycerol-3-phosphate 3-phosphatidyltransferase, mitochondrial (Pgs1, Q8BHF7); CDP-diacylglycerol--glycerol-3-phosphate 3-phosphatidyltransferase, mitochondrial (Pgs1, Q8R4R7); Phosphatidylglycerophosphatase and protein-tyrosine phosphatase 1 (Ptpmt1, Q66GT5); Phosphatidylglycerophosphatase and protein-tyrosine phosphatase 1 (Ptpmt1, Q9D622); Glycerol-3-phosphate acyltransferase; Cardiolipin synthase

Genes in the diagram:
Gpam, Crls1

Metabolites:
CDP-DG(22:0/22:0); Coenzyme A; Cytidine monophosphate; Cytidine triphosphate; Dihydroxyacetone phosphate; Glycerol 3-phosphate; Hydrogen Ion; Isoeicosanoyl-CoA; NAD; NADH; PG(16:0/16:0); Phosphate; Pyrophosphate; Tridecanoyl-CoA; Water

References:
PMID 3027100, PMID 3755721, PMID 3015943, PMID 1721057, PMID 16682971, PMID 16141072